A KEGG organism pathway
Organism: Mycobacterium kokjensenii (Prokaryotes > Bacteria > Actinomycetota > Mycolicibacter)
Projected from a reference pathway through KEGG orthologs, so not all of it need apply to this organism.
Only part of this genome's gene assignments is listed here.

Reaction sequence 1 (genes listed for only part of it):
1) Sulfate => Adenylyl sulfate. ATP + Sulfate <=> Diphosphate + Adenylyl sulfate (R00529, EC 2.7.7.4). Catalysed by bifunctional enzyme CysN/CysC: cysC (MU0083_001145); sulfate adenylyltransferase subunit 2: cysD (MU0083_001144).
2) Adenylyl sulfate => 3'-Phosphoadenylyl sulfate. ATP + Adenylyl sulfate <=> ADP + 3'-Phosphoadenylyl sulfate (R00509, EC 2.7.1.25). Catalysed by bifunctional enzyme CysN/CysC: cysC.
3) 3'-Phosphoadenylyl sulfate => Sulfite. Reaction R02021.
4) Sulfite => Hydrogen sulfide. Reaction R00858 or R00859.

Further reactions:
  Hydrogen sulfide => L-Cysteine. O-Acetyl-L-serine + Hydrogen sulfide <=> L-Cysteine + Acetate (R00897, EC 2.5.1.47). Catalysed by cysteine synthase: cysK (MU0083_003541).

Name of this pathway: Sulfur cycle - Mycobacterium kokjensenii
KEGG pathway mkk01320
Class: Pathway map

Modules complete in this genome:
  Cysteine biosynthesis, serine => cysteine (M00021)
  Assimilatory sulfate reduction, sulfate => H2S (M00176)
